Murein Recycling in Burkholderia gladioli
Subsystem of Burkholderia.gladioli_6_model (LanCong07/maize), a genome-scale metabolic model of Burkholderia gladioli. It holds 3 reactions.
The model file names no subsystems; reactions are grouped by the subsystem or pathway that their identifiers have in BiGG, VMH, KEGG or MetaCyc, so a group may be only a fragment of its pathway.

- L-alanine-D-glutamate-meso-2,6-diaminoheptanedioate-D-alanine [periplasm] + ATP [cytosol] + H2O [cytosol] → L-alanine-D-glutamate-meso-2,6-diaminoheptanedioate-D-alanine [cytosol] + ADP [cytosol] + H+ [cytosol] + Phosphate [cytosol]. Tetrapeptide (LalaDgluMdapDala) transport via ABC system (periplasm), no gene assigned. MetaNetX MNXR95050.
- L-alanine-D-glutamate-meso-2,6-diaminoheptanedioate-D-alanine + ATP + UDP-N-acetylmuramate → ADP + H+ + Phosphate + UDP-N-acetylmuramoyl-L-alanyl-D-gamma-glutamyl-meso-2,6-diaminopimelate-D-alanine in the cytosol. UDP-N-acetylmuramate:L-alanyl-gamma-D-glutamyl-meso-diaminopimelate-D-alanine ligase, no gene assigned. MetaNetX MNXR143441.
- H2O + UDP-N-acetylmuramoyl-L-alanyl-D-gamma-glutamyl-meso-2,6-diaminopimelate-D-alanine → D-Alanine + UDP-N-acetylmuramoyl-L-alanyl-D-gamma-glutamyl-meso-2,6-diaminopimelate in the cytosol. UDP-N-acetylmuramoyl-L-alanyl-D-gamma-glutamyl-meso-2,6-diaminopimelate-D-alanine L,D-carboxypeptidase, no gene assigned. MetaNetX MNXR105116.